ubiquinol-7 biosynthesis (eukaryotic) in an organism or community that the file does not name
Subsystem of filtered-Reactions.tbl (DriesClose/Validation-PaRMMoSaHN), a genome-scale metabolic model of an organism or community that the file does not name. It holds 4 reactions and 1 gene.

1. rxn03391 (rxn03391_c0), EC 2.1.1.201
   S-Adenosyl-L-methionine + 2-Hexaprenyl-6-methoxy-1,4-benzoquinone -> H+ + S-Adenosyl-homocysteine + 2-Hexaprenyl-3-methyl-6-methoxy-1,4-benzoquinone  (cytosol)
   Genes: MAHDIM_09405

2. rxn03397_c0, EC 2.1.1.201
   S-Adenosyl-L-methionine + 2-Octaprenyl-6-methoxy-1,4-benzoquinone -> H+ + S-Adenosyl-homocysteine + 2-Octaprenyl-3-methyl-6-methoxy-1,4-benzoquinone  (cytosol)
   Genes: MAHDIM_09405

3. 2-Octaprenyl-6-methoxy-benzoquinol methylase (rxn09039_c0), EC 2.1.1.201
   S-Adenosyl-L-methionine + 2-Octaprenyl-6-methoxy-1,4-benzoquinol -> H+ + S-Adenosyl-homocysteine + 2-Octaprenyl3-methyl-6-methoxy- 1,4-benzoquinol  (cytosol)
   Genes: MAHDIM_09405

4. R08774 (rxn15783_c0), EC 2.1.1.201
   S-Adenosyl-L-methionine + 2-Polyprenyl-6-methoxy-1,4-benzoquinone -> H+ + S-Adenosyl-homocysteine + 2-Polyprenyl-3-methyl-6-methoxy-1,4-benzoquinone  (cytosol)
   Genes: MAHDIM_09405